Butanoate metabolism in an organism or community that the file does not name
Subsystem of B3R18 (sirno/niche_expansion_data), a genome-scale metabolic model of an organism or community that the file does not name. It holds 3 reactions and 4 genes.
The model file names no subsystems; reactions are grouped by the subsystem or pathway that their identifiers have in BiGG, VMH, KEGG or MetaCyc, so a group may be only a fragment of its pathway.

1. Acetoin dehydrogenase, EC 1.1.1.303
   NAD+ + R Acetoin → H+ + NADH + Diacetyl  (cytosol)
   Genes: SEED_fig_6666666_289155_peg_3366

2. Acetoin dehydrogenase
   NADP+ + R Acetoin → H+ + NADPH + Diacetyl  (cytosol)
   Genes: SEED_fig_6666666_289155_peg_3366

3. HCO3 equilibration reaction, EC 4.2.1.1
   CO2 + H2O ⇌ H+ + Bicarbonate  (cytosol)
   Genes: SEED_fig_6666666_289155_peg_1165 or SEED_fig_6666666_289155_peg_1166 or SEED_fig_6666666_289155_peg_1168 (can also be spontaneous)

Genes: SEED_fig_6666666_289155_peg_3366, SEED_fig_6666666_289155_peg_1165, SEED_fig_6666666_289155_peg_1166, SEED_fig_6666666_289155_peg_1168